Biosynthesis of cofactors - Lysinibacillus sp. YS11 (part 1 of 2)
KEGG pathway lys01240
Organism: Lysinibacillus sp. YS11 (Prokaryotes > Bacteria > Bacilli > Lysinibacillus)
Derived from the reference map by orthology, which does not show that the pathway is active here.
Class: Pathway map

Cobalamin biosynthesis, cobyrinate a,c-diamide => cobalamin (module M00122, complete in this genome):
1) Cob(II)yrinate a,c diamide => Adenosyl cobyrinate a,c diamide. 2 ATP + 2 Cob(II)yrinate a,c diamide + [Reduced NADPH---hemoprotein reductase] <=> 2 Triphosphate + 2 Adenosyl cobyrinate a,c diamide + [Oxidized NADPH---hemoprotein reductase] (R12184, EC 2.5.1.17). Catalysed by cob(I)alamin adenosyltransferase: LBYS11_02670, LBYS11_21090; cob(I)alamin adenosyltransferase: LBYS11_13815.
2) Adenosyl cobyrinate a,c diamide => Adenosyl cobyrinate hexaamide. Adenosyl cobyrinate a,c diamide + 4 L-Glutamine + 4 ATP + 4 H2O <=> Adenosyl cobyrinate hexaamide + 4 L-Glutamate + 4 Orthophosphate + 4 ADP (R05225, EC 6.3.5.10). Catalysed by adenosylcobyric acid synthase: LBYS11_13810.
3) Adenosyl cobyrinate hexaamide => Adenosyl cobinamide. ATP + Adenosyl cobyrinate hexaamide + (R)-1-Aminopropan-2-ol <=> ADP + Orthophosphate + Adenosyl cobinamide (R07302, EC 6.3.1.10). Catalysed by adenosylcobinamide-phosphate synthase: cobD (LBYS11_09290).
4) Adenosyl cobinamide => Adenosyl cobinamide phosphate. Adenosyl cobinamide + ATP <=> Adenosyl cobinamide phosphate + ADP (R05221, EC 2.7.1.156). Catalysed by adenosylcobinamide kinase / adenosylcobinamide-phosphate guanylyltransferase: LBYS11_09305, LBYS11_09320. Alternatively: Adenosyl cobinamide + GTP <=> Adenosyl cobinamide phosphate + GDP (R06558, EC 2.7.1.156). Catalysed by adenosylcobinamide kinase / adenosylcobinamide-phosphate guanylyltransferase: LBYS11_09305, LBYS11_09320.
Alternative to steps 3-4: Adenosyl cobyrinate hexaamide => Adenosyl cobinamide phosphate. Adenosyl cobyrinate hexaamide + D-1-Aminopropan-2-ol O-phosphate + ATP <=> Adenosyl cobinamide phosphate + ADP + Orthophosphate (R06529, EC 6.3.1.10). Catalysed by adenosylcobinamide-phosphate synthase: cobD.
5) Adenosyl cobinamide phosphate => Adenosine-GDP-cobinamide. Adenosyl cobinamide phosphate + GTP <=> Adenosine-GDP-cobinamide + Diphosphate (R05222, EC 2.7.7.62). Catalysed by adenosylcobinamide kinase / adenosylcobinamide-phosphate guanylyltransferase: LBYS11_09305, LBYS11_09320.
6) New starting compound: Dimethylbenzimidazole => N1-(5-Phospho-alpha-D-ribosyl)-5,6-dimethylbenzimidazole. Nicotinate D-ribonucleotide + Dimethylbenzimidazole <=> Nicotinate + N1-(5-Phospho-alpha-D-ribosyl)-5,6-dimethylbenzimidazole + H+ (R04148, EC 2.4.2.21). Catalysed by nicotinate-nucleotide--dimethylbenzimidazole phosphoribosyltransferase: cobT (LBYS11_05610).
7) N1-(5-Phospho-alpha-D-ribosyl)-5,6-dimethylbenzimidazole => alpha-Ribazole. N1-(5-Phospho-alpha-D-ribosyl)-5,6-dimethylbenzimidazole + H2O <=> alpha-Ribazole + Orthophosphate (R04594, EC 3.1.3.73). Catalysed by alpha-ribazole phosphatase: LBYS11_09315.
8) Adenosine-GDP-cobinamide + alpha-Ribazole => Cobamide coenzyme. Cobamide coenzyme + GMP <=> Adenosine-GDP-cobinamide + alpha-Ribazole (R05223, EC 2.7.8.26). Catalysed by adenosylcobinamide-GDP ribazoletransferase: cobS (LBYS11_09310).

Riboflavin biosynthesis, plants and bacteria, GTP => riboflavin/FMN/FAD (module M00125, complete in this genome):
1) GTP => 2,5-Diamino-6-(5-phospho-D-ribosylamino)pyrimidin-4(3H)-one. GTP + 4 H2O <=> Formate + 2,5-Diamino-6-(5-phospho-D-ribosylamino)pyrimidin-4(3H)-one + 2 Orthophosphate (R00425, EC 3.5.4.25). Catalysed by GTP cyclohydrolase II: LBYS11_06170; 3,4-dihydroxy 2-butanone 4-phosphate synthase / GTP cyclohydrolase II: ribB (LBYS11_07205).
2) 2,5-Diamino-6-(5-phospho-D-ribosylamino)pyrimidin-4(3H)-one => 5-Amino-6-(5'-phosphoribosylamino)uracil. 2,5-Diamino-6-(5-phospho-D-ribosylamino)pyrimidin-4(3H)-one + H2O <=> 5-Amino-6-(5'-phosphoribosylamino)uracil + Ammonia (R03459, EC 3.5.4.26). Catalysed by diaminohydroxyphosphoribosylaminopyrimidine deaminase / 5-amino-6-(5-phosphoribosylamino)uracil reductase: ribD (LBYS11_06175).
3) 5-Amino-6-(5'-phosphoribosylamino)uracil => 5-Amino-6-(5'-phospho-D-ribitylamino)uracil. 5-Amino-6-(5'-phospho-D-ribitylamino)uracil + NADP+ <=> 5-Amino-6-(5'-phosphoribosylamino)uracil + NADPH + H+ (R03458, EC 1.1.1.193). Catalysed by diaminohydroxyphosphoribosylaminopyrimidine deaminase / 5-amino-6-(5-phosphoribosylamino)uracil reductase: ribD.
4) 5-Amino-6-(5'-phospho-D-ribitylamino)uracil => 5-Amino-6-(1-D-ribitylamino)uracil. 5-Amino-6-(5'-phospho-D-ribitylamino)uracil + H2O <=> 5-Amino-6-(1-D-ribitylamino)uracil + Orthophosphate (R07280, EC 3.1.3.104). Catalysed by 5-amino-6-(5-phospho-D-ribitylamino)uracil phosphatase: LBYS11_03475.
5) New starting compound: D-Ribulose 5-phosphate => L-3,4-Dihydroxybutan-2-one 4-phosphate. D-Ribulose 5-phosphate <=> L-3,4-Dihydroxybutan-2-one 4-phosphate + Formate (R07281, EC 4.1.99.12). Catalysed by 3,4-dihydroxy 2-butanone 4-phosphate synthase: ribB.
6) 5-Amino-6-(1-D-ribitylamino)uracil + L-3,4-Dihydroxybutan-2-one 4-phosphate => 6,7-Dimethyl-8-(D-ribityl)lumazine. 5-Amino-6-(1-D-ribitylamino)uracil + L-3,4-Dihydroxybutan-2-one 4-phosphate <=> 6,7-Dimethyl-8-(D-ribityl)lumazine + 2 H2O + Orthophosphate (R04457, EC 2.5.1.78). Catalysed by 6,7-dimethyl-8-ribityllumazine synthase: LBYS11_07210.
7) 6,7-Dimethyl-8-(D-ribityl)lumazine => Riboflavin. 2 6,7-Dimethyl-8-(D-ribityl)lumazine <=> Riboflavin + 5-Amino-6-(1-D-ribitylamino)uracil (R00066, EC 2.5.1.9). Catalysed by riboflavin synthase: LBYS11_07200.
8) Riboflavin => FMN. ATP + Riboflavin <=> ADP + FMN (R00549, EC 2.7.1.26). Catalysed by riboflavin kinase / FMN adenylyltransferase: LBYS11_05240, LBYS11_11720.
9) FMN => FAD. ATP + FMN <=> Diphosphate + FAD (R00161, EC 2.7.7.2). Catalysed by riboflavin kinase / FMN adenylyltransferase: LBYS11_05240, LBYS11_11720.

Heme biosynthesis, bacteria, glutamyl-tRNA => coproporphyrin III => heme (module M00926, complete in this genome):
1) L-Glutamyl-tRNA(Glu) => (S)-4-Amino-5-oxopentanoate. L-Glutamyl-tRNA(Glu) + NADPH + H+ <=> (S)-4-Amino-5-oxopentanoate + tRNA(Glu) + NADP+ (R04109, EC 1.2.1.70). Catalysed by glutamyl-tRNA reductase: LBYS11_15810.
2) (S)-4-Amino-5-oxopentanoate => 5-Aminolevulinate. 5-Aminolevulinate <=> (S)-4-Amino-5-oxopentanoate (R02272, EC 5.4.3.8). Catalysed by glutamate-1-semialdehyde 2,1-aminomutase: hemL (LBYS11_11690), hemL (LBYS11_15785), LBYS11_19535.
3) 5-Aminolevulinate => Porphobilinogen. 2 5-Aminolevulinate <=> Porphobilinogen + 2 H2O (R00036, EC 4.2.1.24). Catalysed by porphobilinogen synthase: LBYS11_15790.
4) Porphobilinogen => Hydroxymethylbilane. 4 Porphobilinogen + H2O <=> Hydroxymethylbilane + 4 Ammonia (R00084, EC 2.5.1.61). Catalysed by hydroxymethylbilane synthase: LBYS11_15800.
5) Hydroxymethylbilane => Uroporphyrinogen III. Hydroxymethylbilane <=> Uroporphyrinogen III + H2O (R03165, EC 4.2.1.75). Catalysed by uroporphyrinogen-III synthase: LBYS11_15795.
6) Uroporphyrinogen III => Coproporphyrinogen III. Uroporphyrinogen III <=> Coproporphyrinogen III + 4 CO2 (R03197, EC 4.1.1.37). Catalysed by uroporphyrinogen decarboxylase: LBYS11_19080.
7) Coproporphyrinogen III => Coproporphyrin III. Coproporphyrinogen III + 3 Oxygen <=> Coproporphyrin III + 3 Hydrogen peroxide (R04178, EC 1.3.3.15). Catalysed by protoporphyrinogen/coproporphyrinogen III oxidase: LBYS11_19070.
8) Coproporphyrin III => Fe-coproporphyrin III. Fe-coproporphyrin III + 2 H+ <=> Coproporphyrin III + Fe2+ (R11329, EC 4.99.1.9). Catalysed by protoporphyrin/coproporphyrin ferrochelatase: hemH (LBYS11_19075).
9) Fe-coproporphyrin III => Heme. Fe-coproporphyrin III + 2 Hydrogen peroxide <=> Heme + 2 CO2 + 4 H2O (R11522, EC 1.3.98.5). Catalysed by hydrogen peroxide-dependent heme synthase: LBYS11_02565.

Siroheme biosynthesis, glutamyl-tRNA => siroheme (module M00846, complete in this genome):
1) L-Glutamyl-tRNA(Glu) => (S)-4-Amino-5-oxopentanoate. Reaction R04109 (LBYS11_15810), as in step 1 of module M00926.
2) (S)-4-Amino-5-oxopentanoate => 5-Aminolevulinate. Reaction R02272 (hemL, LBYS11_19535), as in step 2 of module M00926.
3) 5-Aminolevulinate => Porphobilinogen. Reaction R00036 (LBYS11_15790), as in step 3 of module M00926.
4) Porphobilinogen => Hydroxymethylbilane. Reaction R00084 (LBYS11_15800), as in step 4 of module M00926.
5) Hydroxymethylbilane => Uroporphyrinogen III. Reaction R03165 (LBYS11_15795), as in step 5 of module M00926.
6) Uroporphyrinogen III => Precorrin 2. 2 S-Adenosyl-L-methionine + Uroporphyrinogen III <=> 2 S-Adenosyl-L-homocysteine + Precorrin 2 (R03194, EC 2.1.1.107). Catalysed by uroporphyrin-III C-methyltransferase: cobA (LBYS11_13825), cobA (LBYS11_18095).
7) Precorrin 2 => Sirohydrochlorin. Precorrin 2 + NAD+ <=> Sirohydrochlorin + NADH + H+ (R03947, EC 1.3.1.76). Catalysed by precorrin-2 dehydrogenase: LBYS11_13830.
8) Sirohydrochlorin => Siroheme. Siroheme + 2 H+ <=> Fe2+ + Sirohydrochlorin (R02864, EC 4.99.1.4). Catalysed by sirohydrochlorin ferrochelatase: LBYS11_18090.

Pyrimidine ribonucleotide biosynthesis, UMP => UDP/UTP,CDP/CTP (module M00052, complete in this genome):
1) UMP <=> UDP. ATP + UMP <=> ADP + UDP (R00158, EC 2.7.4.22). Catalysed by uridylate kinase: LBYS11_05160.
2) UDP <=> UTP. ATP + UDP <=> ADP + UTP (R00156, EC 2.7.4.6). Catalysed by nucleoside-diphosphate kinase: LBYS11_06865.
3) UTP => CTP. ATP + UTP + Ammonia <=> ADP + Orthophosphate + CTP (R00571, EC 6.3.4.2). Catalysed by CTP synthase: LBYS11_02715. Alternatively: ATP + UTP + L-Glutamine + H2O <=> ADP + Orthophosphate + CTP + L-Glutamate (R00573, EC 6.3.4.2). Catalysed by CTP synthase: LBYS11_02715.
4) CTP <=> CDP. ATP + CDP <=> ADP + CTP (R00570, EC 2.7.4.6). Catalysed by nucleoside-diphosphate kinase: LBYS11_06865.

NAD biosynthesis, aspartate => quinolinate => NAD (module M00115, complete in this genome):
1) L-Aspartate => Iminoaspartate. L-Aspartate + Oxygen <=> Iminoaspartate + Hydrogen peroxide (R00481, EC 1.4.3.16). Catalysed by L-aspartate oxidase: nadB (LBYS11_17760).
2) Iminoaspartate => Quinolinate. Quinolinate + 2 H2O + Orthophosphate <=> Iminoaspartate + Glycerone phosphate (R04292, EC 2.5.1.72). Catalysed by quinolinate synthase: LBYS11_17770.
3) Quinolinate => Nicotinate D-ribonucleotide. Nicotinate D-ribonucleotide + Diphosphate + CO2 <=> Quinolinate + 5-Phospho-alpha-D-ribose 1-diphosphate (R03348, EC 2.4.2.19). Catalysed by nicotinate-nucleotide pyrophosphorylase (carboxylating): LBYS11_17765.
4) Nicotinate D-ribonucleotide => Deamino-NAD+. ATP + Nicotinate D-ribonucleotide <=> Diphosphate + Deamino-NAD+ (R03005, EC 2.7.7.18). Catalysed by nicotinate-nucleotide adenylyltransferase: nadD (LBYS11_01280), nadD (LBYS11_15245).
5) Deamino-NAD+ => NAD+. ATP + Deamino-NAD+ + Ammonia <=> AMP + Diphosphate + NAD+ (R00189, EC 6.3.1.5). Catalysed by NAD+ synthase: LBYS11_20200.

Coenzyme A biosynthesis, pantothenate => CoA (module M00120, complete in this genome):
1) Pantothenate => D-4'-Phosphopantothenate. ATP + Pantothenate <=> ADP + D-4'-Phosphopantothenate (R03018, EC 2.7.1.33). Catalysed by type III pantothenate kinase: LBYS11_00590; type II pantothenate kinase: LBYS11_07710.
2) D-4'-Phosphopantothenate => (R)-4'-Phosphopantothenoyl-L-cysteine. CTP + D-4'-Phosphopantothenate + L-Cysteine <=> CMP + Diphosphate + (R)-4'-Phosphopantothenoyl-L-cysteine (R04231, EC 6.3.2.5). Catalysed by phosphopantothenoylcysteine decarboxylase / phosphopantothenate---cysteine ligase: coaBC (LBYS11_04690).
3) (R)-4'-Phosphopantothenoyl-L-cysteine => Pantetheine 4'-phosphate. (R)-4'-Phosphopantothenoyl-L-cysteine <=> Pantetheine 4'-phosphate + CO2 (R03269, EC 4.1.1.36). Catalysed by phosphopantothenoylcysteine decarboxylase / phosphopantothenate---cysteine ligase: coaBC.
4) Pantetheine 4'-phosphate => Dephospho-CoA. ATP + Pantetheine 4'-phosphate <=> Diphosphate + Dephospho-CoA (R03035, EC 2.7.7.3). Catalysed by pantetheine-phosphate adenylyltransferase: LBYS11_04355.
5) Dephospho-CoA => CoA. ATP + Dephospho-CoA <=> ADP + CoA (R00130, EC 2.7.1.24). Catalysed by dephospho-CoA kinase: LBYS11_16905.

Molybdenum cofactor biosynthesis, GTP => molybdenum cofactor (module M00880, complete in this genome):
1) GTP => (8S)-3',8-Cyclo-7,8-dihydroguanosine 5'-triphosphate. GTP + S-Adenosyl-L-methionine + Reduced acceptor <=> (8S)-3',8-Cyclo-7,8-dihydroguanosine 5'-triphosphate + 5'-Deoxyadenosine + L-Methionine + Acceptor (R09394, EC 4.1.99.22). Catalysed by GTP 3',8-cyclase: moaA (LBYS11_13160).
2) (8S)-3',8-Cyclo-7,8-dihydroguanosine 5'-triphosphate => Precursor Z. (8S)-3',8-Cyclo-7,8-dihydroguanosine 5'-triphosphate + H2O <=> Precursor Z + Diphosphate (R11372, EC 4.6.1.17). Catalysed by cyclic pyranopterin monophosphate synthase: moaC (LBYS11_13155).
3) Precursor Z => Molybdopterin. Precursor Z + 2 Thiocarboxy-[sulfur-carrier protein] <=> Molybdopterin + 2 Sulfur-carrier protein (R09395, EC 2.8.1.12). Catalysed by molybdopterin synthase catalytic subunit: LBYS11_13125.
4) Molybdopterin => Adenylated molybdopterin. ATP + Molybdopterin <=> Diphosphate + Adenylated molybdopterin (R09726, EC 2.7.7.75). Catalysed by molybdopterin adenylyltransferase: LBYS11_13145.
5) Adenylated molybdopterin => Molybdoenzyme molybdenum cofactor. Adenylated molybdopterin + Molybdate <=> Molybdoenzyme molybdenum cofactor + AMP + H2O (R09735, EC 2.10.1.1). Catalysed by molybdopterin molybdotransferase: LBYS11_13135.

Adenine ribonucleotide biosynthesis, IMP => ADP,ATP (module M00049, complete in this genome):
1) IMP => N6-(1,2-Dicarboxyethyl)-AMP. GTP + IMP + L-Aspartate <=> GDP + Orthophosphate + N6-(1,2-Dicarboxyethyl)-AMP (R01135, EC 6.3.4.4). Catalysed by adenylosuccinate synthase: LBYS11_22890.
2) N6-(1,2-Dicarboxyethyl)-AMP => AMP. N6-(1,2-Dicarboxyethyl)-AMP <=> Fumarate + AMP (R01083, EC 4.3.2.2). Catalysed by adenylosuccinate lyase: LBYS11_20100.
3) AMP => ADP. ATP + AMP <=> 2 ADP (R00127, EC 2.7.4.3). Catalysed by adenylate kinase: LBYS11_22095.
4) ADP => ATP. ATP + NDP <=> ADP + Nucleoside triphosphate (R00331, EC 2.7.4.6). Catalysed by nucleoside-diphosphate kinase: LBYS11_06865.

C1-unit interconversion, prokaryotes (module M00140, complete in this genome):
1) Tetrahydrofolate => 5,10-Methylenetetrahydrofolate. 5,10-Methylenetetrahydrofolate + Glycine + H2O <=> Tetrahydrofolate + L-Serine (R00945, EC 2.1.2.1). Catalysed by glycine hydroxymethyltransferase: LBYS11_02840.
2) 5,10-Methylenetetrahydrofolate <=> 5,10-Methenyltetrahydrofolate. 5,10-Methylenetetrahydrofolate + NADP+ <=> 5,10-Methenyltetrahydrofolate + NADPH (R01220, EC 1.5.1.5). Catalysed by methylenetetrahydrofolate dehydrogenase (NADP+) / methenyltetrahydrofolate cyclohydrolase: LBYS11_14210.
3) 5,10-Methenyltetrahydrofolate <=> 10-Formyltetrahydrofolate. 5,10-Methenyltetrahydrofolate + H2O <=> 10-Formyltetrahydrofolate + H+ (R01655, EC 3.5.4.9). Catalysed by methylenetetrahydrofolate dehydrogenase (NADP+) / methenyltetrahydrofolate cyclohydrolase: LBYS11_14210.
4) 10-Formyltetrahydrofolate => Tetrahydrofolate. Tetrahydrofolate + Formate + ATP <=> ADP + Orthophosphate + 10-Formyltetrahydrofolate (R00943, EC 6.3.4.3). Catalysed by formate--tetrahydrofolate ligase: LBYS11_07855.

Lipoic acid biosynthesis, animals and bacteria, octanoyl-ACP => dihydrolipoyl-H => dihydrolipoyl-E2 (module M00883, complete in this genome):
1) Octanoyl-[acp] => [Glycine cleavage system H]-N6-octanoyl-L-lysine. Octanoyl-[acp] + Glycine cleavage system H <=> [Glycine cleavage system H]-N6-octanoyl-L-lysine + Acyl-carrier protein (R12428, EC 2.3.1.181). Catalysed by lipoyl(octanoyl) transferase: LBYS11_14375.
2) [Glycine cleavage system H]-N6-octanoyl-L-lysine => Dihydrolipoylprotein. [Glycine cleavage system H]-N6-octanoyl-L-lysine + [Fe-S] cluster scaffold protein carrying a [4Fe-4S]2+ cluster + 2 S-Adenosyl-L-methionine + 2 Reduced [2Fe-2S] ferredoxin + 8 H+ <=> Dihydrolipoylprotein + [Fe-S] cluster scaffold protein + 2 Hydrogen sulfide + 4 Fe2+ + 2 L-Methionine + 2 5'-Deoxyadenosine + 2 Oxidized [2Fe-2S] ferredoxin (R12424, EC 2.8.1.8). Catalysed by lipoyl synthase: lipA (LBYS11_18200).
3) Dihydrolipoylprotein => Enzyme N6-(dihydrolipoyl)lysine. Dihydrolipoylprotein + Lipoyl-carrier protein E2 <=> Glycine cleavage system H + Enzyme N6-(dihydrolipoyl)lysine (R12432, EC 2.3.1.204). Catalysed by lipoyl-[GcvH]:protein N-lipoyltransferase: LBYS11_02570.

Cobalamin biosynthesis, anaerobic, uroporphyrinogen III => sirohydrochlorin => cobyrinate a,c-diamide (module M00924, partly present):
1) Uroporphyrinogen III => Precorrin 2. Reaction R03194 (cobA), as in step 6 of module M00846.
2) Precorrin 2 => Sirohydrochlorin. Reaction R03947 (LBYS11_13830), as in step 7 of module M00846.
3) Sirohydrochlorin => Cobalt-sirohydrochlorin. Sirohydrochlorin + Cobalt ion <=> Cobalt-sirohydrochlorin + 2 H+ (R05807, EC 4.99.1.3). Catalysed by sirohydrochlorin cobaltochelatase: LBYS11_13875.
4) Cobalt-sirohydrochlorin => Cobalt-factor III. Cobalt-sirohydrochlorin + S-Adenosyl-L-methionine <=> Cobalt-factor III + S-Adenosyl-L-homocysteine (R05808, EC 2.1.1.151). Catalysed by precorrin-2/cobalt-factor-2 C20-methyltransferase: cobI (LBYS11_13850).
5) Cobalt-factor III => Cobalt-precorrin 4. S-Adenosyl-L-methionine + Cobalt-factor III + Reduced acceptor <=> S-Adenosyl-L-homocysteine + Cobalt-precorrin 4 + Acceptor (R11580, EC 2.1.1.272). Catalysed by precorrin-3B C17-methyltransferase / cobalt-factor III methyltransferase: LBYS11_10450; cobalt-factor III methyltransferase: cobJ (LBYS11_13880).
6) Cobalt-precorrin 4 => Cobalt-precorrin 5A. Cobalt-precorrin 4 + S-Adenosyl-L-methionine <=> Cobalt-precorrin 5A + S-Adenosyl-L-homocysteine (R05810, EC 2.1.1.271). Catalysed by precorrin-4/cobalt-precorrin-4 C11-methyltransferase: cobM (LBYS11_13845).
7) Cobalt-precorrin 5A => Cobalt-precorrin 5B. Cobalt-precorrin 5A + H2O <=> Cobalt-precorrin 5B + Acetaldehyde (R07772, EC 3.7.1.12). Catalysed by cobalt-precorrin 5A hydrolase: LBYS11_13840.
8) Cobalt-precorrin 5B => Cobalt-precorrin 6. Cobalt-precorrin 5B + S-Adenosyl-L-methionine <=> Cobalt-precorrin 6 + S-Adenosyl-L-homocysteine (R07773, EC 2.1.1.195). Catalysed by cobalt-precorrin-5B (C1)-methyltransferase: LBYS11_13860.
9) Cobalt-precorrin 6 => Cobalt-dihydro-precorrin 6. Cobalt-precorrin 6 + NADH + H+ <=> Cobalt-dihydro-precorrin 6 + NAD+ (R05812, EC 1.3.1.106). Catalysed by precorrin-6A/cobalt-precorrin-6A reductase: cobK (LBYS11_13870).
10) Cobalt-dihydro-precorrin 6 => Cobalt-precorrin 7. Cobalt-dihydro-precorrin 6 + S-Adenosyl-L-methionine <=> Cobalt-precorrin 7 + S-Adenosyl-L-homocysteine + CO2 (R07774, EC 2.1.1.196). Catalysed by precorrin-6B C5,15-methyltransferase / cobalt-precorrin-6B C5,C15-methyltransferase: LBYS11_13855.
11) Cobalt-precorrin 7 => Cobalt-precorrin 8. Cobalt-precorrin 7 + S-Adenosyl-L-methionine <=> Cobalt-precorrin 8 + S-Adenosyl-L-homocysteine (R07775, EC 2.1.1.289). Catalysed by precorrin-6B C5,15-methyltransferase / cobalt-precorrin-6B C5,C15-methyltransferase: LBYS11_13855.
12) Cobalt-precorrin 8 <=> Cobyrinate (R05814, EC 5.4.99.60). Catalysed by precorrin-8X/cobalt-precorrin-8 methylmutase: LBYS11_13865.
13) Cobyrinate => Cob(II)yrinate a,c diamide. Reaction R05815. No gene is listed for this step.

Heme biosynthesis, plants and bacteria, glutamate => heme (module M00121, partly present):
1) L-Glutamate => L-Glutamyl-tRNA(Glu). tRNA(Glu) + L-Glutamate + ATP <=> L-Glutamyl-tRNA(Glu) + Diphosphate + AMP (R05578, EC 6.1.1.24). Catalysed by nondiscriminating glutamyl-tRNA synthetase: LBYS11_22335.
2) L-Glutamyl-tRNA(Glu) => (S)-4-Amino-5-oxopentanoate. Reaction R04109 (LBYS11_15810), as in step 1 of module M00926.
3) (S)-4-Amino-5-oxopentanoate => 5-Aminolevulinate. Reaction R02272 (hemL, LBYS11_19535), as in step 2 of module M00926.
4) 5-Aminolevulinate => Porphobilinogen. Reaction R00036 (LBYS11_15790), as in step 3 of module M00926.
5) Porphobilinogen => Hydroxymethylbilane. Reaction R00084 (LBYS11_15800), as in step 4 of module M00926.
6) Hydroxymethylbilane => Uroporphyrinogen III. Reaction R03165 (LBYS11_15795), as in step 5 of module M00926.
7) Uroporphyrinogen III => Coproporphyrinogen III. Reaction R03197 (LBYS11_19080), as in step 6 of module M00926.
8) Coproporphyrinogen III => Protoporphyrinogen IX. Coproporphyrinogen III + 2 S-Adenosyl-L-methionine <=> Protoporphyrinogen IX + 2 CO2 + 2 L-Methionine + 2 5'-Deoxyadenosine (R06895, EC 1.3.98.3). Catalysed by oxygen-independent coproporphyrinogen III oxidase: LBYS11_15055, LBYS11_19225.
9) Protoporphyrinogen IX => Protoporphyrin. Protoporphyrinogen IX + 3 Oxygen <=> Protoporphyrin + 3 Hydrogen peroxide (R03222, EC 1.3.3.4). Catalysed by protoporphyrinogen/coproporphyrinogen III oxidase: LBYS11_19070.
10) Protoporphyrin => Heme. Protoporphyrin + Fe2+ <=> Heme + 2 H+ (R00310, EC 4.98.1.1). Catalysed by protoporphyrin/coproporphyrin ferrochelatase: hemH.

Menaquinone biosynthesis, chorismate (+ polyprenyl-PP) => menaquinol (module M00116, partly present):
1) Chorismate <=> Isochorismate (R01717, EC 5.4.4.2). Catalysed by menaquinone-specific isochorismate synthase: LBYS11_17600.
2) Isochorismate => 2-Succinyl-5-enolpyruvyl-6-hydroxy-3-cyclohexene-1-carboxylate. Isochorismate + 2-Oxoglutarate <=> 2-Succinyl-5-enolpyruvyl-6-hydroxy-3-cyclohexene-1-carboxylate + CO2 (R08165, EC 2.2.1.9). Catalysed by 2-succinyl-5-enolpyruvyl-6-hydroxy-3-cyclohexene-1-carboxylate synthase: LBYS11_17595.
3) 2-Succinyl-5-enolpyruvyl-6-hydroxy-3-cyclohexene-1-carboxylate => (1R,6R)-6-Hydroxy-2-succinylcyclohexa-2,4-diene-1-carboxylate. 2-Succinyl-5-enolpyruvyl-6-hydroxy-3-cyclohexene-1-carboxylate <=> (1R,6R)-6-Hydroxy-2-succinylcyclohexa-2,4-diene-1-carboxylate + Pyruvate (R08166, EC 4.2.99.20). Catalysed by 2-succinyl-6-hydroxy-2,4-cyclohexadiene-1-carboxylate synthase: menH (LBYS11_17590).
4) (1R,6R)-6-Hydroxy-2-succinylcyclohexa-2,4-diene-1-carboxylate => 2-Succinylbenzoate. 2-Succinylbenzoate + H2O <=> (1R,6R)-6-Hydroxy-2-succinylcyclohexa-2,4-diene-1-carboxylate (R04031, EC 4.2.1.113). Catalysed by o-succinylbenzoate synthase: menC (LBYS11_02235), menC (LBYS11_20945).
5) 2-Succinylbenzoate => 2-Succinylbenzoyl-CoA. ATP + 2-Succinylbenzoate + CoA <=> AMP + Diphosphate + 2-Succinylbenzoyl-CoA (R04030, EC 6.2.1.26). Catalysed by o-succinylbenzoate---CoA ligase: menE (LBYS11_17580).
6) 2-Succinylbenzoyl-CoA => 1,4-Dihydroxy-2-naphthoyl-CoA. 2-Succinylbenzoyl-CoA <=> 1,4-Dihydroxy-2-naphthoyl-CoA + H2O (R07263, EC 4.1.3.36). Catalysed by naphthoate synthase: LBYS11_17585.
